Ascorbate and aldarate metabolism in Yersinia pestis (strain Pestoides F)
Subsystem of Path2Models BMID000000141510, a genome-scale metabolic model of Yersinia pestis (strain Pestoides F). It holds 5 reactions and 8 genes.
The model assigns no subsystems; reactions are grouped by the KEGG pathway of their KEGG reaction, so a group may be only a fragment of its pathway. Arrows are two-way because the pipeline did not curate directions.

- H(+) + 3-dehydro-L-gulonate 6-phosphate + ADP <=> ATP + 3-dehydro-L-gulonate in the intracellular. ATP:3-dehydro-L-gulonate 6-phosphotransferase (EC 2.7.1.53), encoded by YPDSF_3027.
- D-xylulose 5-phosphate(2-) <=> L-ribulose 5-phosphate(2-) in the intracellular. L-ribulose-5-phosphate 4-epimerase (EC 5.1.3.4), encoded by YPDSF_0904 or YPDSF_3034.
- L-xylulose 5-phosphate(2-) <=> L-ribulose 5-phosphate(2-) in the intracellular. L-ribulose-5-phosphate 3-epimerase (EC 5.-.-.-, 5.1.3.1, 5.1.3.22), encoded by YPDSF_3028.
- H2O + UDP-D-glucose(2-) + 2 NAD(+) <=> 3 H(+) + 2 NADH(2-) + UDP-alpha-D-glucuronate(3-) in the intracellular. UDP-glucose:NAD+ 6-oxidoreductase (EC 1.1.1.22), encoded by YPDSF_0960.
- ascorbate + Protein N(pi)-phospho-L-histidine <=> Protein histidine + L-ascorbate-6-phosphate in the intracellular. R07671 (EC 2.7.1.69), encoded by YPDSF_1976 or YPDSF_1977 or YPDSF_1978.